One subsystem of EMBL GEMs Corynebacterium ureicelerivorans IMMIB RIV 2301, a genome-scale metabolic model of Corynebacterium ureicelerivorans IMMIB RIV 2301: 3 reactions and 3 genes.
The model file names no subsystems; reactions are grouped by the subsystem or pathway that their identifiers have in BiGG, VMH, KEGG or MetaCyc, so a group may be only a fragment of its pathway.

1. Glycerate kinase, EC 2.7.1.31
   ATP + (R)-Glycerate → 3-Phospho-D-glycerate + ADP + H+  (cytosol)
   Genes: WP_051952269.1

2. Glycolate dehydrogenase (NAD), EC 1.1.1.79
   Glyoxylate + H+ + NADH → Glycolate + NAD+  (cytosol)
   Genes: WP_038609435.1 or WP_038612754.1

3. Glycolate dehydrogenase (NADP), EC 1.1.1.79
   Glyoxylate + H+ + NADPH → Glycolate + NADP+  (cytosol)
   Genes: WP_038612754.1

Subsystem: Glyoxylate Metabolism